Results_151012_glucose_0.25_iMM904_NADcorrected_1127_FTHFLm (tlawrence3/Tasmanian-Devil): Riboflavin metabolism
Organism: Saccharomyces cerevisiae S288C
4 reactions and 5 genes.
The model file names no subsystems; reactions are grouped by the subsystem or pathway that their identifiers have in BiGG, VMH, KEGG or MetaCyc, so a group may be only a fragment of its pathway.

1. Acid phosphatase  extracellular  secreted (R_ACP1e), EC 3.1.3.102, 3.1.3.2
   FMN + H2O => Phosphate + Riboflavin  (extracellular space)
   Genes: PHO5 [YBR093C] or PHO11 [YAR071W]

2. GTP cyclohydrolase II (R_GTPCII)
   GTP + 3 H2O => 2 5 Diamino 6 hydroxy 4 5 phosphoribosylamino pyrimidine + Formate + 2 H + Diphosphate  (cytosol)
   Genes: RIB1 [YBL033C]

3. 2 5 diamino 6 ribosylamino 4 3H  pyrimidinone 5  phosphate reductase  nadph (R_DROPPRy)
   2 5 Diamino 6 hydroxy 4 5 phosphoribosylamino pyrimidine + H + Nicotinamide adenine dinucleotide phosphate reduced => 2 5 diamino 6 ribitylamino 4 3H pyrimidinone 5 phosphate + NADP+  (cytosol)
   Genes: RIB7 [YBR153W]

4. 2 5 diamino 6 ribitylamino 4 3H  pyrimidinone 5  phosphate deaminase (R_DRTPPD)
   2 5 diamino 6 ribitylamino 4 3H pyrimidinone 5 phosphate + H2O + H => 5 Amino 6 5 phosphoribitylamino uracil + Ammonium  (cytosol)
   Genes: RIB2 [YOL066C]